# De Novo Triacylglycerol Biosynthesis TG(14:0/15:0/18:3(6Z,9Z,12Z)) (SMP0063964, PW064974)

Organism: Mus musculus
Category: Metabolic
Propagated by homology from PW017112

## Description
A triglyceride (TG, triacylglycerol, TAG, or triacylglyceride) is an ester derived from glycerol and three fatty acids. Triglycerides are the main constituents of body fat in humans and other animals, as well as vegetable fat. They are also present in the blood to enable the bidirectional transference of adipose fat and blood glucose from the liver, and are a major component of human skin oils (Wikipedia). De novo biosynthesis of triglycerides is also known as the phosphatidic acid pathway, and it is mainly associated with the liver and adipose tissue. All membrane-localized enzymes are coloured dark green in the image. First, dihydroxyacetone phosphate (or glycerone phosphate) from glycolysis is used by the cytosolic enzyme glycerol-3-phosphate dehydrogenase [NAD(+)] to synthesize sn-glycerol 3-phosphate. Second, the mitochondrial outer membrane enzyme glycerol-3-phosphate acyltransferase esterifies an acyl-group to the sn-1 position of sn-glycerol 3-phosphate to form 1-acyl-sn-glycerol 3-phosphate (lysophosphatidic acid or LPA). The next three steps are localized to the endoplasmic reticulum membrane. The enzyme 1-acyl-sn-glycerol-3-phosphate acyltransferase converts LPA into phosphatidic acid (1,2-diacyl-sn-glycerol 3-phosphate) by esterifying an acyl-group to the sn-2 position of the glycerol backbone. Next, magnesium-dependent phosphatidate phosphatase catalyzes the conversion of phosphatidic acid into diacylglycerol. Last, the enzyme diacylglycerol O-acyltransferase synthesizes triacylglycerol from diacylglycerol and a fatty acyl-CoA.

## Steps
1. NADH + Dihydroxyacetone phosphate + Hydrogen Ion => NAD + Glycerol 3-phosphate; catalyst: Glycerol-3-phosphate dehydrogenase [NAD(+)], cytoplasmic (Gpd1)
2. Tetradecanoyl-CoA + Glycerol 3-phosphate => Coenzyme A + LPA(14:0/0:0); catalyst: Glycerol-3-phosphate acyltransferase 1, mitochondrial (Gpam)
3. Transport: LPA(14:0/0:0) [Mitochondrial Outer Membrane] => LPA(14:0/0:0) [Endoplasmic Reticulum Membrane]
4. Pentadecanoyl-CoA + LPA(14:0/0:0) => Coenzyme A + PA(14:0/15:0); catalyst: 1-acyl-sn-glycerol-3-phosphate acyltransferase beta (Agpat2)
5. Water + PA(14:0/15:0) => DG(14:0/15:0/0:0) + Phosphate; catalyst: Phosphatidate phosphatase LPIN1 (Lpin1)
6. DG(14:0/15:0/0:0) + gamma-Linolenoyl-CoA => Coenzyme A + TG(14:0/15:0/18:3(6Z,9Z,12Z)); catalyst: Diacylglycerol O-acyltransferase 1 (Dgat1)

## Linked pathways
Glycolysis via Dihydroxyacetone phosphate

## Proteins
Diacylglycerol O-acyltransferase 1 (Dgat1, Q9Z2A7); Glycerol-3-phosphate acyltransferase 1, mitochondrial (Gpam, Q61586); Phosphatidate phosphatase LPIN1 (Lpin1, Q91ZP3); 1-acyl-sn-glycerol-3-phosphate acyltransferase beta (Agpat2, Q8K3K7); Glycerol-3-phosphate dehydrogenase [NAD(+)], cytoplasmic (Gpd1, P13707)

## Metabolites
Coenzyme A; DG(14:0/15:0/0:0); Dihydroxyacetone phosphate; Glycerol 3-phosphate; Hydrogen Ion; LPA(14:0/0:0); NAD; NADH; PA(14:0/15:0); Pentadecanoyl-CoA; Phosphate; TG(14:0/15:0/18:3(6Z,9Z,12Z)); Tetradecanoyl-CoA; Water; gamma-Linolenoyl-CoA

## References
PMID 8944226